Biosynthesis of secondary metabolites - Remersonia thermophila (part 3 of 3)
KEGG pathway rthe01110
Organism: Remersonia thermophila (Eukaryotes > Fungi > Ascomycetes > Sordariomycetes)
Genes are placed on KEGG's reference pathway by orthology. The organism may not use every step.

## Further reactions
- sn-Glycerol 3-phosphate <=> 1-Acyl-sn-glycerol 3-phosphate. sn-Glycerol 3-phosphate + Acyl-CoA <=> 1-Acyl-sn-glycerol 3-phosphate + CoA (R00851, EC 2.3.1.15). Catalysed by glycerol-3-phosphate O-acyltransferase / dihydroxyacetone phosphate acyltransferase: VTJ83DRAFT_5563 (98126821).
- D-Ribulose 5-phosphate <=> D-Xylulose 5-phosphate (R01529, EC 5.1.3.1). Catalysed by ribulose-phosphate 3-epimerase: VTJ83DRAFT_5951 (98127252).
- 4-Hydroxy-3-polyprenylbenzoate <=> 3,4-Dihydroxy-5-polyprenylbenzoate. 4-Hydroxy-3-polyprenylbenzoate + 2 Reduced [2Fe-2S] ferredoxin + Oxygen + 2 H+ <=> 3,4-Dihydroxy-5-polyprenylbenzoate + 2 Oxidized [2Fe-2S] ferredoxin + H2O (R08770, EC 1.14.15.45). Catalysed by 4-hydroxy-3-polyprenylbenzoate 5-hydroxylase / 2-methoxy-6-polyprenylphenol 4-hydroxylase: VTJ83DRAFT_2416 (98123328).
- 3,4-Dihydroxy-5-polyprenylbenzoate <=> 3-Methoxy-4-hydroxy-5-polyprenylbenzoate. 3,4-Dihydroxy-5-polyprenylbenzoate + S-Adenosyl-L-methionine <=> 3-Methoxy-4-hydroxy-5-polyprenylbenzoate + S-Adenosyl-L-homocysteine (R08771, EC 2.1.1.114). Catalysed by polyprenyldihydroxybenzoate methyltransferase / 3-demethylubiquinol 3-O-methyltransferase: VTJ83DRAFT_7281 (98128730).
- 3-Methoxy-4-hydroxy-5-polyprenylbenzoate <=> 2-Polyprenyl-6-methoxyphenol. 3-Methoxy-4-hydroxy-5-polyprenylbenzoate <=> 2-Polyprenyl-6-methoxyphenol + CO2 (R08772, EC 4.1.1.130). Catalysed by 4-hydroxy-3-methoxy-5-polyprenylbenzoate decarboxylase: VTJ83DRAFT_1735 (98122571).
- 2-Polyprenyl-6-methoxyphenol <=> 2-Polyprenyl-6-methoxy-1,4-benzoquinone. 2-Polyprenyl-6-methoxyphenol + Oxygen <=> 2-Polyprenyl-6-methoxy-1,4-benzoquinone + H2O (R08773, EC 1.14.13.-). Catalysed by 4-hydroxy-3-polyprenylbenzoate 5-hydroxylase / 2-methoxy-6-polyprenylphenol 4-hydroxylase: VTJ83DRAFT_2416.
- 2-Polyprenyl-6-methoxy-1,4-benzoquinone <=> 2-Polyprenyl-3-methyl-6-methoxy-1,4-benzoquinone. 2-Polyprenyl-6-methoxy-1,4-benzoquinone + S-Adenosyl-L-methionine <=> 2-Polyprenyl-3-methyl-6-methoxy-1,4-benzoquinone + S-Adenosyl-L-homocysteine (R08774). Catalysed by 2-methoxy-6-polyprenyl-1,4-benzoquinol methylase: VTJ83DRAFT_7125.
- 2-Polyprenyl-3-methyl-5-hydroxy-6-methoxy-1,4-benzoquinone <=> Ubiquinone. 2-Polyprenyl-3-methyl-5-hydroxy-6-methoxy-1,4-benzoquinone + S-Adenosyl-L-methionine <=> Ubiquinone + S-Adenosyl-L-homocysteine (R08781, EC 2.1.1.64). Catalysed by polyprenyldihydroxybenzoate methyltransferase / 3-demethylubiquinol 3-O-methyltransferase: VTJ83DRAFT_7281.
- 2-Polyprenyl-3-methyl-6-methoxy-1,4-benzoquinone <=> 2-Polyprenyl-3-methyl-5-hydroxy-6-methoxy-1,4-benzoquinone. 2-Polyprenyl-3-methyl-6-methoxy-1,4-benzoquinone + NADH + Oxygen <=> 2-Polyprenyl-3-methyl-5-hydroxy-6-methoxy-1,4-benzoquinone + NAD+ + H2O (R13408, EC 1.14.13.253). Catalysed by 3-demethoxyubiquinone 3-hydroxylase (NADH): VTJ83DRAFT_7456 (98128924).
- D-Fructose 6-phosphate <=> D-Fructose 1,6-bisphosphate. ATP + D-Fructose 6-phosphate <=> ADP + D-Fructose 1,6-bisphosphate (R00756, EC 2.7.1.11). Catalysed by 6-phosphofructokinase 1: VTJ83DRAFT_3904 (98124978).
- D-Fructose 1,6-bisphosphate <=> Glycerone phosphate + D-Glyceraldehyde 3-phosphate (R01068, EC 4.1.2.13). Catalysed by fructose-bisphosphate aldolase, class II: VTJ83DRAFT_4363 (98125488), VTJ83DRAFT_5282 (98126509).
- D-Glyceraldehyde 3-phosphate <=> Glycerone phosphate (R01015, EC 5.3.1.1). Catalysed by triosephosphate isomerase (TIM): VTJ83DRAFT_2488 (98123407).
- D-Glyceraldehyde 3-phosphate <=> 3-Phospho-D-glyceroyl phosphate. D-Glyceraldehyde 3-phosphate + Orthophosphate + NAD+ <=> 3-Phospho-D-glyceroyl phosphate + NADH + H+ (R01061, EC 1.2.1.12). Catalysed by glyceraldehyde 3-phosphate dehydrogenase (phosphorylating): VTJ83DRAFT_6463 (98127821).
- D-Glyceraldehyde 3-phosphate + D-Fructose 6-phosphate <=> D-Erythrose 4-phosphate + D-Xylulose 5-phosphate. D-Fructose 6-phosphate + D-Glyceraldehyde 3-phosphate <=> D-Erythrose 4-phosphate + D-Xylulose 5-phosphate (R01067, EC 2.2.1.1). Catalysed by transketolase: VTJ83DRAFT_5640 (98126907).
- D-Glyceraldehyde 3-phosphate + Sedoheptulose 7-phosphate <=> D-Xylulose 5-phosphate + D-Ribose 5-phosphate. Sedoheptulose 7-phosphate + D-Glyceraldehyde 3-phosphate <=> D-Ribose 5-phosphate + D-Xylulose 5-phosphate (R01641, EC 2.2.1.1). Catalysed by transketolase: VTJ83DRAFT_5640.
- D-Ribose 5-phosphate <=> 5-Phospho-alpha-D-ribose 1-diphosphate. ATP + D-Ribose 5-phosphate <=> AMP + 5-Phospho-alpha-D-ribose 1-diphosphate (R01049, EC 2.7.6.1). Catalysed by ribose-phosphate pyrophosphokinase: VTJ83DRAFT_4423 (98125555), VTJ83DRAFT_4829 (98126005), VTJ83DRAFT_5688 (98126959), VTJ83DRAFT_6567 (98127936).
- D-Ribose 5-phosphate <=> D-Ribulose 5-phosphate (R01056, EC 5.3.1.6). Catalysed by ribose 5-phosphate isomerase A: VTJ83DRAFT_5138 (98126349); ribose 5-phosphate isomerase B: VTJ83DRAFT_4365 (98125490).
- D-Glyceraldehyde 3-phosphate + Sedoheptulose 7-phosphate <=> D-Erythrose 4-phosphate + D-Fructose 6-phosphate. Sedoheptulose 7-phosphate + D-Glyceraldehyde 3-phosphate <=> D-Erythrose 4-phosphate + D-Fructose 6-phosphate (R08575, EC 2.2.1.2). Catalysed by transaldolase: VTJ83DRAFT_1764 (98122603).
- D-Fructose 6-phosphate <=> D-Fructose 1,6-bisphosphate. D-Fructose 1,6-bisphosphate + H2O <=> D-Fructose 6-phosphate + Orthophosphate (R00762, EC 3.1.3.11). Catalysed by fructose-1,6-bisphosphatase I: VTJ83DRAFT_5437 (98126681).
- L-2-Aminoadipate <=> 2-Oxoadipate. L-2-Aminoadipate + 2-Oxoglutarate <=> 2-Oxoadipate + L-Glutamate (R01939, EC 2.6.1.39). Catalysed by aromatic amino acid aminotransferase I / 2-aminoadipate transaminase: VTJ83DRAFT_493.
- 2-Oxoadipate <=> Glutaryl-CoA. 2-Oxoadipate + CoA + NAD+ <=> Glutaryl-CoA + CO2 + NADH + H+ (R01933, EC 1.2.1.-). Catalysed by dihydrolipoyl dehydrogenase: VTJ83DRAFT_2978; 2-oxoglutarate dehydrogenase E2 component (dihydrolipoamide succinyltransferase): VTJ83DRAFT_3019.
- Glutaryl-CoA <=> Crotonoyl-CoA. Glutaryl-CoA + Electron-transferring flavoprotein <=> Crotonoyl-CoA + Reduced electron-transferring flavoprotein + CO2 (R02488, EC 1.3.8.6). Catalysed by glutaryl-CoA dehydrogenase: VTJ83DRAFT_3154 (98124145).
- L-2-Aminoadipate <=> L-2-Aminoadipate adenylate. L-2-Aminoadipate + ATP <=> L-2-Aminoadipate adenylate + Diphosphate (R03098, EC 1.2.1.95). Catalysed by L-2-aminoadipate reductase: VTJ83DRAFT_728 (98128728).
- L-2-Aminoadipate adenylate <=> alpha-Aminoadipoyl-S-acyl enzyme. L-2-Aminoadipate adenylate + Holo-Lys2 <=> alpha-Aminoadipoyl-S-acyl enzyme + AMP (R04863, EC 1.2.1.95). Catalysed by L-2-aminoadipate reductase: VTJ83DRAFT_728.
- alpha-Aminoadipoyl-S-acyl enzyme <=> L-2-Aminoadipate 6-semialdehyde. alpha-Aminoadipoyl-S-acyl enzyme + NADPH + H+ <=> L-2-Aminoadipate 6-semialdehyde + Holo-Lys2 + NADP+ (R04390, EC 1.2.1.95). Catalysed by L-2-aminoadipate reductase: VTJ83DRAFT_728.
- N6-(L-1,3-Dicarboxypropyl)-L-lysine <=> L-Lysine. N6-(L-1,3-Dicarboxypropyl)-L-lysine + NAD+ + H2O <=> L-Lysine + 2-Oxoglutarate + NADH + H+ (R00715, EC 1.5.1.7). Catalysed by saccharopine dehydrogenase (NAD+, L-lysine forming): VTJ83DRAFT_2205 (98123094).
- L-2-Aminoadipate 6-semialdehyde <=> N6-(L-1,3-Dicarboxypropyl)-L-lysine. N6-(L-1,3-Dicarboxypropyl)-L-lysine + NADP+ + H2O <=> L-Glutamate + L-2-Aminoadipate 6-semialdehyde + NADPH + H+ (R02315, EC 1.5.1.10). Catalysed by saccharopine dehydrogenase (NADP+, L-glutamate forming): VTJ83DRAFT_5734 (98127011).
- Cephalosporin C <=> (7R)-7-(5-Carboxy-5-oxopentanoyl)aminocephalosporinate. Cephalosporin C + H2O + Oxygen <=> (7R)-7-(5-Carboxy-5-oxopentanoyl)aminocephalosporinate + Ammonia + Hydrogen peroxide (R07400, EC 1.4.3.3). Catalysed by D-amino-acid oxidase: VTJ83DRAFT_2212 (98123102), VTJ83DRAFT_4582 (98125731).
- S-Adenosyl-L-methionine <=> S-Adenosylmethioninamine. S-Adenosyl-L-methionine + H+ <=> S-Adenosylmethioninamine + CO2 (R00178, EC 4.1.1.50). Catalysed by S-adenosylmethionine decarboxylase: VTJ83DRAFT_3813 (98124877).
- L-Arginine <=> Urea + L-Ornithine. L-Arginine + H2O <=> L-Ornithine + Urea (R00551, EC 3.5.3.1). Catalysed by arginase: VTJ83DRAFT_2928 (98123896).
- Prephenate <=> 3-(4-Hydroxyphenyl)pyruvate. Prephenate + NADP+ <=> 3-(4-Hydroxyphenyl)pyruvate + CO2 + NADPH + H+ (R01730, EC 1.3.1.13). Catalysed by prephenate dehydrogenase (NADP+): VTJ83DRAFT_893 (98129230).
- Isocitrate <=> 2-Oxoglutarate. Isocitrate + NAD+ <=> 2-Oxoglutarate + CO2 + NADH + H+ (R00709, EC 1.1.1.41). Catalysed by isocitrate dehydrogenase (NAD+): VTJ83DRAFT_4973 (98126165), VTJ83DRAFT_768 (98129091).
- Isocitrate <=> Oxalosuccinate. Isocitrate + NADP+ <=> Oxalosuccinate + NADPH + H+ (R01899, EC 1.1.1.42). Catalysed by isocitrate dehydrogenase: VTJ83DRAFT_7430 (98128896).
- Oxalosuccinate <=> 2-Oxoglutarate. Oxalosuccinate <=> 2-Oxoglutarate + CO2 (R00268, EC 1.1.1.42). Catalysed by isocitrate dehydrogenase: VTJ83DRAFT_7430.
- (S)-Malate <=> Fumarate. (S)-Malate <=> Fumarate + H2O (R01082, EC 4.2.1.2). Catalysed by fumarate hydratase, class II: VTJ83DRAFT_1668 (98122496).
- D-Glucose 1-phosphate <=> ADP-glucose. ADP-glucose + H2O <=> AMP + D-Glucose 1-phosphate (R00951, EC 3.6.1.21). Catalysed by ADP-sugar diphosphatase: VTJ83DRAFT_3694 (98124744).
- D-Glucose 1-phosphate <=> alpha-D-Glucose 6-phosphate (R00959, EC 5.4.2.2). Catalysed by phosphoglucomutase: VTJ83DRAFT_2084 (98122959).
- alpha-D-Glucose 6-phosphate <=> beta-D-Glucose 6-phosphate (R02739, EC 5.1.3.15, 5.3.1.9). Catalysed by glucose-6-phosphate 1-epimerase: VTJ83DRAFT_359 (98124628); glucose-6-phosphate isomerase: VTJ83DRAFT_4388 (98125515).
- beta-D-Glucose 6-phosphate <=> D-Glucono-1,5-lactone 6-phosphate. beta-D-Glucose 6-phosphate + NADP+ <=> D-Glucono-1,5-lactone 6-phosphate + NADPH + H+ (R02736, EC 1.1.1.363, 1.1.1.49). Catalysed by glucose-6-phosphate 1-dehydrogenase: VTJ83DRAFT_501 (98126207).
- D-Glucono-1,5-lactone 6-phosphate <=> 6-Phospho-D-gluconate. D-Glucono-1,5-lactone 6-phosphate + H2O <=> 6-Phospho-D-gluconate (R02035, EC 3.1.1.31). Catalysed by 6-phosphogluconolactonase: VTJ83DRAFT_1118 (98121886).
- 6-Phospho-D-gluconate <=> D-Ribulose 5-phosphate. 6-Phospho-D-gluconate + NADP+ <=> D-Ribulose 5-phosphate + CO2 + NADPH + H+ (R01528, EC 1.1.1.44). Catalysed by 6-phosphogluconate dehydrogenase: VTJ83DRAFT_2190 (98123077).
- 6-Phospho-D-gluconate <=> D-Ribulose 5-phosphate. 6-Phospho-D-gluconate + NAD+ <=> D-Ribulose 5-phosphate + CO2 + NADH + H+ (R10221, EC 1.1.1.343). Catalysed by 6-phosphogluconate dehydrogenase: VTJ83DRAFT_2190.
- beta-D-Glucose 6-phosphate <=> D-Glucono-1,5-lactone 6-phosphate. beta-D-Glucose 6-phosphate + NAD+ <=> D-Glucono-1,5-lactone 6-phosphate + NADH + H+ (R10907, EC 1.1.1.363). Catalysed by glucose-6-phosphate 1-dehydrogenase: VTJ83DRAFT_501.
- alpha-D-Glucose 6-phosphate <=> beta-D-Fructose 6-phosphate (R02740, EC 5.3.1.9). Catalysed by glucose-6-phosphate isomerase: VTJ83DRAFT_4388.
- alpha-D-Glucose 6-phosphate <=> D-Fructose 6-phosphate (R13199, EC 5.3.1.9). Catalysed by glucose-6-phosphate isomerase: VTJ83DRAFT_4388.
- D-Glucose 1-phosphate <=> D-Glucose 6-phosphate (R08639, EC 5.4.2.2). Catalysed by phosphoglucomutase: VTJ83DRAFT_2084.
- D-Glucose 6-phosphate <=> D-Glucose. ATP + D-Glucose <=> ADP + D-Glucose 6-phosphate (R00299, EC 2.7.1.1). Catalysed by hexokinase: VTJ83DRAFT_2408 (98123319), VTJ83DRAFT_3726 (98124780), VTJ83DRAFT_5499 (98126749).
- D-Gluconic acid <=> 6-Phospho-D-gluconate. ATP + D-Gluconic acid <=> ADP + 6-Phospho-D-gluconate (R01737, EC 2.7.1.12). Catalysed by gluconokinase: VTJ83DRAFT_2006 (98122873).
- D-Glucose 6-phosphate <=> D-Fructose 6-phosphate (R00771, EC 5.3.1.9). Catalysed by glucose-6-phosphate isomerase: VTJ83DRAFT_4388.
- D-Glucose 6-phosphate <=> 1D-myo-Inositol 3-phosphate (R07324, EC 5.5.1.4). Catalysed by myo-inositol-1-phosphate synthase: VTJ83DRAFT_7322 (98128776).
- 1D-myo-Inositol 3-phosphate <=> myo-Inositol. 1D-myo-Inositol 3-phosphate + H2O <=> myo-Inositol + Orthophosphate (R01187, EC 3.1.3.25). Catalysed by myo-inositol-1(or 4)-monophosphatase: VTJ83DRAFT_4222 (98125332).
- Starch <=> D-Glucose 1-phosphate. Starch + Orthophosphate <=> Amylose + D-Glucose 1-phosphate (R02111, EC 2.4.1.1). Catalysed by glycogen phosphorylase: VTJ83DRAFT_4197 (98125303); glycogen debranching enzyme: VTJ83DRAFT_2473 (98123391).
- Starch <=> Maltose + Dextrin. Starch <=> Dextrin + Maltose (R02112, EC 3.2.1.1). Catalysed by alpha-amylase: VTJ83DRAFT_2101 (98122979), VTJ83DRAFT_36 (98124639).
- Maltodextrin <=> Maltose. Maltodextrin + H2O <=> Maltose (R11262, EC 3.2.1.1). Catalysed by alpha-amylase: VTJ83DRAFT_2101, VTJ83DRAFT_36.
- alpha,alpha-Trehalose <=> D-Glucose. alpha,alpha-Trehalose + H2O <=> 2 D-Glucose (R00010, EC 3.2.1.28). Catalysed by alpha,alpha-trehalase: VTJ83DRAFT_238 (98123287), VTJ83DRAFT_3555 (98124590).
- L-Homoserine <=> O-Succinyl-L-homoserine. Succinyl-CoA + L-Homoserine <=> CoA + O-Succinyl-L-homoserine (R01777, EC 2.3.1.46). Catalysed by homoserine O-acetyltransferase/O-succinyltransferase: VTJ83DRAFT_4285 (98125401).
- O-Succinyl-L-homoserine <=> Succinate + L-Cystathionine. O-Succinyl-L-homoserine + L-Cysteine <=> L-Cystathionine + Succinate (R03260, EC 2.5.1.48). Catalysed by cystathionine gamma-synthase: VTJ83DRAFT_2407 (98123318), VTJ83DRAFT_3011 (98123990).
- Succinate <=> Succinyl-CoA. GTP + Succinate + CoA <=> GDP + Orthophosphate + Succinyl-CoA (R00432, EC 6.2.1.4). Catalysed by succinyl-CoA synthetase alpha subunit: VTJ83DRAFT_3778 (98124837); succinyl-CoA synthetase beta subunit: VTJ83DRAFT_6589 (98127960).
- Succinate <=> Succinyl-CoA. ITP + Succinate + CoA <=> IDP + Orthophosphate + Succinyl-CoA (R00727, EC 6.2.1.4). Catalysed by succinyl-CoA synthetase alpha subunit: VTJ83DRAFT_3778; succinyl-CoA synthetase beta subunit: VTJ83DRAFT_6589.
- Succinate <=> Fumarate. Quinone + Succinate <=> Hydroquinone + Fumarate (R02164, EC 1.3.5.1). Catalysed by succinate dehydrogenase (ubiquinone) flavoprotein subunit: VTJ83DRAFT_468 (98125839); succinate dehydrogenase (ubiquinone) iron-sulfur subunit: VTJ83DRAFT_621 (98127540); succinate dehydrogenase (ubiquinone) cytochrome b560 subunit: VTJ83DRAFT_1860 (98122710); succinate dehydrogenase (ubiquinone) membrane anchor subunit: VTJ83DRAFT_380 (98124862).
- L-Threonine <=> Glycine. L-Threonine <=> Glycine + Acetaldehyde (R00751, EC 4.1.2.48). Catalysed by threonine aldolase: VTJ83DRAFT_237 (98123276).
- L-Threonine <=> 2-Oxobutanoate. L-Threonine <=> 2-Oxobutanoate + Ammonia (R00996, EC 4.3.1.19). Catalysed by threonine dehydratase: VTJ83DRAFT_3022, VTJ83DRAFT_7247; L-serine/L-threonine ammonia-lyase: VTJ83DRAFT_3462.
- dTDP-L-rhamnose <=> dTDP-4-oxo-6-deoxy-D-glucose. dTDP-L-rhamnose + NADP+ <=> dTDP-4-oxo-6-deoxy-D-glucose + NADPH + H+ (R08935, EC 1.1.1.-). Catalysed by 3,5-epimerase/4-reductase: VTJ83DRAFT_3050 (98124033).
- Fe-coproporphyrin III <=> Coproporphyrin III. Fe-coproporphyrin III + 2 H+ <=> Coproporphyrin III + Fe2+ (R11329, EC 4.99.1.9). Catalysed by protoporphyrin/coproporphyrin ferrochelatase: VTJ83DRAFT_4895.
- Aminofructose 6-phosphate <=> Iminoerythrose 4-phosphate. Aminofructose 6-phosphate + D-Ribose 5-phosphate <=> Iminoerythrose 4-phosphate + Sedoheptulose 7-phosphate (R06590, EC 2.2.1.1). Catalysed by transketolase: VTJ83DRAFT_5640.
- Cadaverine <=> 5-Aminopentanal. Cadaverine + H2O + Oxygen <=> 5-Aminopentanal + Ammonia + Hydrogen peroxide (R06740, EC 1.4.3.21). Catalysed by primary-amine oxidase: VTJ83DRAFT_3140.
- AMP <=> ADP. ATP + AMP <=> 2 ADP (R00127, EC 2.7.4.3). Catalysed by adenylate kinase: VTJ83DRAFT_6447 (98127803); adenylate kinase: VTJ83DRAFT_5883 (98127176).
- AMP <=> IMP. AMP + H2O <=> IMP + Ammonia (R00181, EC 3.5.4.6). Catalysed by AMP deaminase: VTJ83DRAFT_5935 (98127234).
- IMP <=> 1-(5'-Phosphoribosyl)-5-formamido-4-imidazolecarboxamide. IMP + H2O <=> 1-(5'-Phosphoribosyl)-5-formamido-4-imidazolecarboxamide (R01127, EC 3.5.4.10). Catalysed by phosphoribosylaminoimidazolecarboxamide formyltransferase / IMP cyclohydrolase: VTJ83DRAFT_477 (98125939).
- IMP <=> Xanthosine 5'-phosphate. IMP + NAD+ + H2O <=> Xanthosine 5'-phosphate + NADH + H+ (R01130, EC 1.1.1.205). Catalysed by IMP dehydrogenase: VTJ83DRAFT_2206 (98123095).
- AMP <=> ADP. Nucleoside triphosphate + AMP <=> NDP + ADP (R00333, EC 2.7.4.10). Catalysed by nucleoside-triphosphate--adenylate kinase: VTJ83DRAFT_205 (98122921).
- Sulfate <=> Adenylyl sulfate. ATP + Sulfate <=> Diphosphate + Adenylyl sulfate (R00529, EC 2.7.7.4). Catalysed by sulfate adenylyltransferase: VTJ83DRAFT_1622 (98122446).
- L-Asparagine <=> L-Aspartate. ATP + L-Aspartate + L-Glutamine + H2O <=> AMP + Diphosphate + L-Asparagine + L-Glutamate (R00578, EC 6.3.5.4). Catalysed by asparagine synthase (glutamine-hydrolysing): VTJ83DRAFT_3960 (98125040).
- N-Acetylornithine <=> L-Ornithine. N-Acetylornithine + H2O <=> Acetate + L-Ornithine (R00669, EC 3.5.1.16). Catalysed by acetylornithine deacetylase: VTJ83DRAFT_3092 (98124079).
- (S)-Lactate <=> Pyruvate. (S)-Lactate + NAD+ <=> Pyruvate + NADH + H+ (R00703, EC 1.1.1.27). Catalysed by L-lactate dehydrogenase: VTJ83DRAFT_737 (98128828).
- Ethanol <=> Acetaldehyde. Ethanol + NADP+ <=> Acetaldehyde + NADPH + H+ (R00746, EC 1.1.1.2). Catalysed by alcohol dehydrogenase (NADP+): VTJ83DRAFT_2786 (98123738), VTJ83DRAFT_6970 (98128384).
- Ethanol <=> Acetaldehyde. Ethanol + NAD+ <=> Acetaldehyde + NADH + H+ (R00754, EC 1.1.1.1). Catalysed by S-(hydroxymethyl)glutathione dehydrogenase / alcohol dehydrogenase: VTJ83DRAFT_7291 (98128741); alcohol dehydrogenase, propanol-preferring: VTJ83DRAFT_6614 (98127989).
- 5-Phosphoribosylamine <=> 5-Phospho-alpha-D-ribose 1-diphosphate. 5-Phosphoribosylamine + Diphosphate + L-Glutamate <=> L-Glutamine + 5-Phospho-alpha-D-ribose 1-diphosphate + H2O (R01072, EC 2.4.2.14). Catalysed by amidophosphoribosyltransferase: VTJ83DRAFT_3554 (98124589).
- L-Leucine <=> 4-Methyl-2-oxopentanoate. L-Leucine + 2-Oxoglutarate <=> 4-Methyl-2-oxopentanoate + L-Glutamate (R01090, EC 2.6.1.42). Catalysed by branched-chain amino acid aminotransferase: VTJ83DRAFT_3612, VTJ83DRAFT_4650, VTJ83DRAFT_5486, VTJ83DRAFT_758.
- Butanoyl-CoA <=> Crotonoyl-CoA. Butanoyl-CoA + FAD <=> FADH2 + Crotonoyl-CoA (R01175, EC 1.3.8.7). Catalysed by acyl-CoA dehydrogenase: VTJ83DRAFT_1906 (98122761); short-chain 2-methylacyl-CoA dehydrogenase: VTJ83DRAFT_4589 (98125738).
- alpha-D-Glucose <=> beta-D-Glucose (R01602, EC 5.1.3.3). Catalysed by aldose 1-epimerase: VTJ83DRAFT_6073 (98127388), VTJ83DRAFT_6136 (98127458), VTJ83DRAFT_6596 (98127968).
- beta-D-Glucose <=> beta-D-Glucose 6-phosphate. ATP + beta-D-Glucose <=> ADP + beta-D-Glucose 6-phosphate (R01600, EC 2.7.1.1). Catalysed by hexokinase: VTJ83DRAFT_2408, VTJ83DRAFT_3726, VTJ83DRAFT_5499.
- alpha-D-Glucose <=> alpha-D-Glucose 6-phosphate. ATP + alpha-D-Glucose <=> ADP + alpha-D-Glucose 6-phosphate (R01786, EC 2.7.1.1). Catalysed by hexokinase: VTJ83DRAFT_2408, VTJ83DRAFT_3726, VTJ83DRAFT_5499.
- Homoisocitrate <=> 2-Oxoadipate. Homoisocitrate + NAD+ <=> 2-Oxoadipate + CO2 + NADH + H+ (R01934, EC 1.1.1.87). Catalysed by homoisocitrate dehydrogenase: VTJ83DRAFT_695 (98128361).
- 2-Hexaprenyl-3-methyl-5-hydroxy-6-methoxy-1,4-benzoquinone <=> Ubiquinone-6. 2-Hexaprenyl-3-methyl-5-hydroxy-6-methoxy-1,4-benzoquinone + S-Adenosyl-L-methionine <=> Ubiquinone-6 + S-Adenosyl-L-homocysteine (R02175, EC 2.1.1.64). Catalysed by polyprenyldihydroxybenzoate methyltransferase / 3-demethylubiquinol 3-O-methyltransferase: VTJ83DRAFT_7281.
- N-Acetylornithine <=> N-Acetyl-L-glutamate 5-semialdehyde. N-Acetylornithine + 2-Oxoglutarate <=> N-Acetyl-L-glutamate 5-semialdehyde + L-Glutamate (R02283, EC 2.6.1.11). Catalysed by acetylornithine aminotransferase: VTJ83DRAFT_6856 (98128257).
- Prunasin <=> Mandelonitrile. Prunasin + H2O <=> Mandelonitrile + D-Glucose (R02558, EC 3.2.1.21). Catalysed by beta-glucosidase: VTJ83DRAFT_1220; beta-glucosidase: VTJ83DRAFT_1459, VTJ83DRAFT_2681, VTJ83DRAFT_3552, VTJ83DRAFT_5208, VTJ83DRAFT_5760.
- Prunasin <=> Amygdalin. Prunasin + D-Glucose <=> Amygdalin + H2O (R02985, EC 3.2.1.21). Catalysed by beta-glucosidase: VTJ83DRAFT_1220; beta-glucosidase: VTJ83DRAFT_1459, VTJ83DRAFT_2681, VTJ83DRAFT_3552, VTJ83DRAFT_5208, VTJ83DRAFT_5760.
- (S)-3-Hydroxybutanoyl-CoA <=> Crotonoyl-CoA. (S)-3-Hydroxybutanoyl-CoA <=> Crotonoyl-CoA + H2O (R03026, EC 4.2.1.17). Catalysed by enoyl-CoA hydratase: VTJ83DRAFT_1192 (98121968).
- (S)-2-Methylbutanoyl-CoA <=> 2-Methylbut-2-enoyl-CoA. (S)-2-Methylbutanoyl-CoA + Acceptor <=> 2-Methylbut-2-enoyl-CoA + Reduced acceptor (R03172, EC 1.3.8.5, 1.3.8.7). Catalysed by acyl-CoA dehydrogenase: VTJ83DRAFT_1906; short-chain 2-methylacyl-CoA dehydrogenase: VTJ83DRAFT_4589.
- Links (S)-2-Methylbutanoyl-CoA and CoA. (S)-2-Methylbutanoyl-CoA + Enzyme N6-(dihydrolipoyl)lysine <=> CoA + [Dihydrolipoyllysine-residue (2-methylpropanoyl)transferase] S-(2-methylbutanoyl)dihydrolipoyllysine (R03174, EC 2.3.1.168). Catalysed by 2-oxoisovalerate dehydrogenase E2 component (dihydrolipoyl transacylase): VTJ83DRAFT_2005 (98122872).
- Lathosterol <=> 5alpha-Cholest-8-en-3beta-ol (R03353, EC 5.3.3.5). Catalysed by cholestenol Delta-isomerase: VTJ83DRAFT_5068, VTJ83DRAFT_946.
- 5-Phosphoribosylamine <=> 5'-Phosphoribosylglycinamide. ATP + 5-Phosphoribosylamine + Glycine <=> ADP + Orthophosphate + 5'-Phosphoribosylglycinamide (R04144, EC 6.3.4.13). Catalysed by phosphoribosylamine--glycine ligase / phosphoribosylformylglycinamidine cyclo-ligase: VTJ83DRAFT_1240 (98122022).
- 5'-Phosphoribosylglycinamide <=> 5'-Phosphoribosyl-N-formylglycinamide. 10-Formyltetrahydrofolate + 5'-Phosphoribosylglycinamide <=> Tetrahydrofolate + 5'-Phosphoribosyl-N-formylglycinamide (R04325, EC 2.1.2.2). Catalysed by phosphoribosylglycinamide formyltransferase: VTJ83DRAFT_3807 (98124870).
- 5'-Phosphoribosyl-N-formylglycinamide <=> 2-(Formamido)-N1-(5'-phosphoribosyl)acetamidine. ATP + 5'-Phosphoribosyl-N-formylglycinamide + L-Glutamine + H2O <=> ADP + Orthophosphate + 2-(Formamido)-N1-(5'-phosphoribosyl)acetamidine + L-Glutamate (R04463, EC 6.3.5.3). Catalysed by phosphoribosylformylglycinamidine synthase: VTJ83DRAFT_5100 (98126308).
- 2-(Formamido)-N1-(5'-phosphoribosyl)acetamidine <=> Aminoimidazole ribotide. ATP + 2-(Formamido)-N1-(5'-phosphoribosyl)acetamidine <=> ADP + Orthophosphate + Aminoimidazole ribotide (R04208, EC 6.3.3.1). Catalysed by phosphoribosylamine--glycine ligase / phosphoribosylformylglycinamidine cyclo-ligase: VTJ83DRAFT_1240.
- 1-(5-Phospho-D-ribosyl)-5-amino-4-imidazolecarboxylate <=> Aminoimidazole ribotide. 1-(5-Phospho-D-ribosyl)-5-amino-4-imidazolecarboxylate <=> Aminoimidazole ribotide + CO2 (R04209, EC 4.1.1.21). Catalysed by phosphoribosylaminoimidazole carboxylase: VTJ83DRAFT_624 (98127573).
- 1-(5-Phospho-D-ribosyl)-5-amino-4-imidazolecarboxylate <=> 1-(5'-Phosphoribosyl)-5-amino-4-(N-succinocarboxamide)-imidazole. ATP + 1-(5-Phospho-D-ribosyl)-5-amino-4-imidazolecarboxylate + L-Aspartate <=> ADP + Orthophosphate + 1-(5'-Phosphoribosyl)-5-amino-4-(N-succinocarboxamide)-imidazole (R04591, EC 6.3.2.6). Catalysed by phosphoribosylaminoimidazole-succinocarboxamide synthase: VTJ83DRAFT_7034 (98128456).
- 1-(5'-Phosphoribosyl)-5-amino-4-(N-succinocarboxamide)-imidazole <=> 1-(5'-Phosphoribosyl)-5-amino-4-imidazolecarboxamide. 1-(5'-Phosphoribosyl)-5-amino-4-(N-succinocarboxamide)-imidazole <=> Fumarate + 1-(5'-Phosphoribosyl)-5-amino-4-imidazolecarboxamide (R04559, EC 4.3.2.2). Catalysed by adenylosuccinate lyase: VTJ83DRAFT_1034 (98121793).
- 1-(5'-Phosphoribosyl)-5-amino-4-imidazolecarboxamide <=> 1-(5'-Phosphoribosyl)-5-formamido-4-imidazolecarboxamide. 10-Formyltetrahydrofolate + 1-(5'-Phosphoribosyl)-5-amino-4-imidazolecarboxamide <=> Tetrahydrofolate + 1-(5'-Phosphoribosyl)-5-formamido-4-imidazolecarboxamide (R04560, EC 2.1.2.3). Catalysed by phosphoribosylaminoimidazolecarboxamide formyltransferase / IMP cyclohydrolase: VTJ83DRAFT_477.
- (2S,3S)-3-Hydroxy-2-methylbutanoyl-CoA <=> 2-Methylbut-2-enoyl-CoA. (2S,3S)-3-Hydroxy-2-methylbutanoyl-CoA <=> 2-Methylbut-2-enoyl-CoA + H2O (R04204, EC 4.2.1.17). Catalysed by enoyl-CoA hydratase: VTJ83DRAFT_1192.
- Homoisocitrate <=> (Z)-But-1-ene-1,2,4-tricarboxylate. Homoisocitrate <=> (Z)-But-1-ene-1,2,4-tricarboxylate + H2O (R04371, EC 4.2.1.36). Catalysed by homoaconitate hydratase: VTJ83DRAFT_3843 (98124910).
- Lathosterol <=> 7-Dehydrocholesterol. Lathosterol + 2 Ferrocytochrome b5 + Oxygen + 2 H+ <=> 7-Dehydrocholesterol + 2 Ferricytochrome b5 + 2 H2O (R07215, EC 1.14.19.20). Catalysed by Delta7-sterol 5-desaturase: VTJ83DRAFT_6135.
- 1,7-Dimethylxanthine <=> 1,7-Dimethyluric acid. 1,7-Dimethylxanthine + Oxygen + H2O <=> 1,7-Dimethyluric acid + Hydrogen peroxide (R07977, EC 1.17.3.2). Catalysed by xanthine dehydrogenase/oxidase: VTJ83DRAFT_6392 (98127742).
- Very-long-chain (3R)-3-hydroxyacyl-CoA <=> Very-long-chain 3-oxoacyl-CoA. Very-long-chain (3R)-3-hydroxyacyl-CoA + NADP+ <=> Very-long-chain 3-oxoacyl-CoA + NADPH + H+ (R10826, EC 1.1.1.330). Catalysed by 17beta-estradiol 17-dehydrogenase / very-long-chain 3-oxoacyl-CoA reductase: VTJ83DRAFT_3113 (98124103), VTJ83DRAFT_4509 (98125650).
- Very-long-chain (3R)-3-hydroxyacyl-CoA <=> Very-long-chain trans-2,3-dehydroacyl-CoA. Very-long-chain (3R)-3-hydroxyacyl-CoA <=> Very-long-chain trans-2,3-dehydroacyl-CoA + H2O (R10827, EC 4.2.1.134). Catalysed by very-long-chain (3R)-3-hydroxyacyl-CoA dehydratase: VTJ83DRAFT_7021 (98128442), VTJ83DRAFT_910 (98129250).
- Very-long-chain trans-2,3-dehydroacyl-CoA <=> Very-long-chain acyl-CoA. Very-long-chain acyl-CoA + NADP+ <=> Very-long-chain trans-2,3-dehydroacyl-CoA + NADPH + H+ (R10828, EC 1.3.1.93). Catalysed by very-long-chain enoyl-CoA reductase: VTJ83DRAFT_6354 (98127700).
- UDP-glucose <=> D-Glucose 1-phosphate. UTP + D-Glucose 1-phosphate <=> Diphosphate + UDP-glucose (R00289, EC 2.7.7.9). Catalysed by UTP--glucose-1-phosphate uridylyltransferase: VTJ83DRAFT_570 (98126973).
- UDP-glucose <=> Amylose. UDP-glucose + Amylose <=> UDP + Amylose (R00292, EC 2.4.1.11). Catalysed by glycogen synthase: VTJ83DRAFT_1926 (98122783); glycogenin: VTJ83DRAFT_5916 (98127213).
- D-Fructose <=> D-Fructose 6-phosphate. ATP + D-Fructose <=> ADP + D-Fructose 6-phosphate (R00760, EC 2.7.1.1). Catalysed by hexokinase: VTJ83DRAFT_2408, VTJ83DRAFT_3726, VTJ83DRAFT_5499.
- Sucrose <=> D-Fructose. Sucrose + H2O <=> D-Fructose + D-Glucose (R00801, EC 3.2.1.20). Catalysed by alpha-glucosidase: VTJ83DRAFT_1291 (98122078), VTJ83DRAFT_608 (98127395), VTJ83DRAFT_7413 (98128877).
- UDP-glucose <=> alpha,alpha'-Trehalose 6-phosphate. UDP-glucose + alpha-D-Glucose 6-phosphate <=> UDP + alpha,alpha'-Trehalose 6-phosphate (R02737, EC 2.4.1.15). Catalysed by trehalose 6-phosphate synthase/phosphatase: VTJ83DRAFT_2877 (98123839).
- alpha,alpha'-Trehalose 6-phosphate <=> alpha,alpha-Trehalose. alpha,alpha'-Trehalose 6-phosphate + H2O <=> alpha,alpha-Trehalose + Orthophosphate (R02778, EC 3.1.3.12). Catalysed by trehalose 6-phosphate synthase/phosphatase: VTJ83DRAFT_2877.
- (S)-3-Methyl-2-oxopentanoic acid + Enzyme N6-(lipoyl)lysine <=> [Dihydrolipoyllysine-residue (2-methylpropanoyl)transferase] S-(2-methylbutanoyl)dihydrolipoyllysine + CO2 (R04225, EC 1.2.4.4). Catalysed by 2-oxoisovalerate dehydrogenase E1 component subunit alpha: VTJ83DRAFT_7124 (98128556); 2-oxoisovalerate dehydrogenase E1 component subunit beta: VTJ83DRAFT_7302 (98128754).
- Episterol + 2 Ferrocytochrome b5 + Oxygen + 2 H+ <=> 5,7,24(28)-Ergostatrienol + 2 Ferricytochrome b5 + 2 H2O (R07505). Catalysed by Delta7-sterol 5-desaturase: VTJ83DRAFT_6135.
- Enzyme N6-(dihydrolipoyl)lysine + NAD+ <=> Enzyme N6-(lipoyl)lysine + NADH + H+ (R07618, EC 1.8.1.4). Catalysed by dihydrolipoyl dehydrogenase: VTJ83DRAFT_2978.

## Other genes on the map
- VTJ83DRAFT_2994 (98123969): pyruvate decarboxylase [K01568; EC 4.1.1.1]
- VTJ83DRAFT_757 (98129050): trehalose 6-phosphate synthase complex regulatory subunit [K22337]

## Modules complete in this genome
- Valine/isoleucine biosynthesis, pyruvate => valine / 2-oxobutanoate => isoleucine (M00019)
- Shikimate pathway, phosphoenolpyruvate + erythrose-4P => chorismate (M00022)
- Tryptophan biosynthesis, chorismate => tryptophan (M00023)
- Phenylalanine biosynthesis, chorismate => phenylpyruvate => phenylalanine (M00024)
- C10-C20 isoprenoid biosynthesis, non-plant eukaryotes (M00367)
- Histidine biosynthesis, PRPP => histidine (M00026)
- Glyoxylate cycle (M00012)
- Ergocalciferol biosynthesis, FPP => ergosterol/ergocalciferol (M00102)
- Threonine biosynthesis, aspartate => homoserine => threonine (M00018)
- C5 isoprenoid biosynthesis, mevalonate pathway (M00095)
- Leucine biosynthesis, 2-oxoisovalerate => 2-oxoisocaproate (M00432)
- Heme biosynthesis, animals and fungi, glycine => heme (M00868)
- Ferricrocin biosynthesis, ornithine => ferricrocin (M01070)
- Fusarinine C biosynthesis, ornithine => fusarinine C (M01071)
